A KEGG organism pathway
Organism: Brucella abortus NCTC 10505 (Prokaryotes > Bacteria > Alphaproteobacteria > Brucella)
Projected from a reference pathway through KEGG orthologs, so not all of it need apply to this organism.

[Genes]
  mutS (DO78_76): DNA mismatch repair protein MutS [K03555]
  mutL (DO78_2130): DNA mismatch repair MutL family protein [K03572]
  DO78_1302: hypothetical protein [K03657; EC 5.6.2.4]
  xseA (DO78_2594): exodeoxyribonuclease VII, large subunit [K03601; EC 3.1.11.6]
  xseB (DO78_373): exodeoxyribonuclease VII, small subunit [K03602; EC 3.1.11.6]
  recJ (DO78_1171): single-stranded-DNA-specific exonuclease RecJ [K07462; EC 3.1.-.-]
  ssb4 (DO78_1015): single-stranded DNA-binding protein [K03111]
  dnaE (DO78_745): DNA polymerase III, alpha subunit [K02337; EC 2.7.7.7]
  dnaN (DO78_2021): DNA polymerase III, beta subunit [K02338; EC 2.7.7.7]
  dnaX (DO78_2052): DNA polymerase III, subunit gamma and tau [K02343; EC 2.7.7.7]
  holA (DO78_1893): DNA polymerase III, delta subunit [K02340; EC 2.7.7.7]
  holB (DO78_906): DNA polymerase III, delta' subunit [K02341; EC 2.7.7.7]
  DO78_2828: exonuclease family protein [K02342; EC 2.7.7.7]
  DO78_2466: exonuclease, DNA polymerase III, epsilon subunit family domain protein [K02342; EC 2.7.7.7]
  dnaQ (DO78_1909): DNA polymerase III, epsilon subunit [K02342; EC 2.7.7.7]
  DO78_614: DNA polymerase III chi subunit, HolC family protein [K02339; EC 2.7.7.7]
  ligA (DO78_1309): DNA ligase, NAD-dependent [K01972; EC 6.5.1.2]

Name of this pathway: Mismatch repair - Brucella abortus NCTC 10505
KEGG pathway babc03430
Class: Genetic Information Processing > Replication and repair
